The Consensus Genome-Scale Metabolic Model of Yeast (hongzhonglu/digital_cell_course): Folate biosynthesis
Organism: Saccharomyces cerevisiae S288C
13 reactions and 8 genes.

reaction | equation | compartment | EC | gene rule | PMID
4-amino-4-deoxychorismate synthase | chorismate + L-glutamine -> 4-amino-4-deoxychorismate + L-glutamate | cytoplasm | 2.6.1.85 | ABZ1 [YNR033W] | -
4-aminobenzoate synthase | 4-amino-4-deoxychorismate -> 4-aminobenzoate + H+ + pyruvate | cytoplasm | 4.1.3.38 | ABZ2 [YMR289W] | -
dihydrofolate synthase | 7,8-dihydropteroate + ATP + L-glutamate -> ADP + dihydrofolic acid + H+ + phosphate | cytoplasm | 6.3.2.12 | FOL3 [YMR113W] | 11731153
dihydrofolate reductase | dihydrofolic acid + H+ + NADPH -> NADP(+) + THF | cytoplasm | 1.5.1.3 | DFR1 [YOR236W] | -
dihydrofolate reductase | dihydrofolic acid + H+ + NADPH -> NADP(+) + THF | mitochondrion | 1.5.1.3 | DFR1 [YOR236W] | -
dihydroneopterin aldolase | 7,8-dihydroneopterin -> 2-amino-6-(hydroxymethyl)-7,8-dihydropteridin-4-ol + glycolaldehyde | mitochondrion | 2.5.1.15, 2.7.6.3, 4.1.2.25 | FOL1 [YNL256W] | -
2-amino-4-hydroxy-6-hydroxymethyldihydropteridine diphosphokinase | 2-amino-6-(hydroxymethyl)-7,8-dihydropteridin-4-ol + ATP -> (2-amino-4-hydroxy-7,8-dihydropteridin-6-yl)methyl trihydrogen diphosphate + AMP + H+ | mitochondrion | 2.5.1.15, 2.7.6.3, 4.1.2.25 | FOL1 [YNL256W] | -
dihydropteroate synthase | (2-amino-4-hydroxy-7,8-dihydropteridin-6-yl)methyl trihydrogen diphosphate + 4-aminobenzoate -> 7,8-dihydropteroate + diphosphate | mitochondrion | 2.5.1.15, 2.7.6.3, 4.1.2.25 | FOL1 [YNL256W] | -
dihydropteroate synthase | 2-amino-6-(hydroxymethyl)-7,8-dihydropteridin-4-ol + 4-aminobenzoate -> 7,8-dihydropteroate + H2O | mitochondrion | 2.5.1.15, 2.7.6.3, 4.1.2.25 | FOL1 [YNL256W] | -
GTP cyclohydrolase I | GTP + H2O -> 7,8-dihydroneopterin 3'-triphosphate + formate + H+ | cytoplasm | 3.5.4.16 | FOL2 [YGR267C] | -
alkaline phosphatase (dihydroneopterin) | 7,8-dihydroneopterin 3'-triphosphate + 3 H2O -> 7,8-dihydroneopterin + 2 H+ + 3 phosphate | cytoplasm | 3.1.3.1, 3.1.3.54, 3.1.7.6 | PHO8 [YDR481C] | -
dihydroneopterin triphosphate pyrophosphatase | 7,8-dihydroneopterin 3'-triphosphate + H2O -> 7,8-dihydroneopterin 3'-phosphate + diphosphate + H+ | cytoplasm | - | - | -
dihydroneopterin monophosphate dephosphorylase | 7,8-dihydroneopterin 3'-phosphate + H2O -> 7,8-dihydroneopterin + phosphate | cytoplasm | 3.6.-.- | GET3 [YDL100C] | -